KBase model GCF_001021385.1: genome-scale metabolic model of Mycobacterium sp. EPa45

The model has 1262 reactions, 1126 metabolites and 1150 genes. Metabolites by compartment: cytosol 1034, extracellular space 92.
The model file names no subsystems; reactions are grouped by the subsystem or pathway that their identifiers have in BiGG, VMH, KEGG or MetaCyc, so a group may be only a fragment of its pathway.

Subsystems (reactions, genes):
- Reactions with no subsystem: 258, 345
- Glycerophospholipid metabolism: 99, 20
- Exchange and demand reactions: 95, 0
- Transport: 54, 50
- Purine metabolism: 52, 70
- Transport, Inner Membrane: 37, 36
- Fatty acid biosynthesis: 36, 107
- Porphyrin and chlorophyll metabolism: 35, 24
- Pyrimidine metabolism: 31, 31
- Valine, leucine and isoleucine degradation: 24, 92
- Glycine, serine and threonine metabolism: 24, 38
- Arginine and proline metabolism: 23, 41
- Glycolysis / Gluconeogenesis: 19, 54
- Phenylalanine, tyrosine and tryptophan biosynthesis: 19, 19
- Fatty acid elongation: 17, 77
- Ubiquinone and other terpenoid-quinone biosynthesis: 16, 12
- Pentose phosphate pathway: 16, 18
- Alanine, aspartate and glutamate metabolism: 15, 28
- Cysteine and methionine metabolism: 14, 18
- Oxidative Phosphorylation: 14, 29
- Folate biosynthesis: 13, 9
- Inorganic Ion Transport and Metabolism: 13, 20
- Terpenoid backbone biosynthesis: 13, 12
- Histidine metabolism: 12, 37
- Nicotinate and nicotinamide metabolism: 12, 13
- Starch and sucrose metabolism: 11, 10
- Pantothenate and CoA biosynthesis: 11, 12
- Amino sugar and nucleotide sugar metabolism: 11, 17
- Glyoxylate and dicarboxylate metabolism: 11, 38
- Pyruvate metabolism: 10, 15
- Phenylalanine metabolism: 10, 13
- Citrate cycle (TCA cycle): 10, 7
- Riboflavin metabolism: 9, 6
- Valine, leucine and isoleucine biosynthesis: 9, 7
- Lysine biosynthesis: 8, 4
- Peptidoglycan biosynthesis: 7, 8
- Inositol phosphate metabolism: 7, 7
- Fatty Acid Degradation: 7, 93
- Cofactor and Prosthetic Group Biosynthesis: 6, 11
- Benzoate degradation: 6, 11
- Fructose and mannose metabolism: 6, 11
- Streptomycin biosynthesis: 6, 12
- beta-Alanine metabolism: 6, 73
- Vitamin B6 metabolism: 6, 7
- Propanoate metabolism: 6, 8
- Thiamine metabolism: 6, 5
- One carbon pool by folate: 6, 4
- Alternate Carbon Metabolism: 5, 4
- Nitrogen metabolism: 5, 10
- Lysine degradation: 4, 48
- Sulfur metabolism: 4, 5
- Synthesis and degradation of ketone bodies: 4, 6
- Biotin metabolism: 4, 4
- Pentose and glucuronate interconversions: 3, 5
- Carotenoid biosynthesis: 3, 2
- Methane metabolism: 3, 4
- Tyrosine metabolism: 3, 2
- Taurine and hypotaurine metabolism: 3, 3
- Carbon fixation in photosynthetic organisms: 3, 4
- Galactose metabolism: 3, 13
- Citric Acid Cycle: 3, 8
- D-Glutamine and D-glutamate metabolism: 3, 3
- Glutathione metabolism: 3, 8
- Glycerolipid metabolism: 3, 35
- Cysteine Metabolism: 2, 6
- Transport, Vacuolar: 2, 1
- Transport, Outer Membrane Porin: 2, 4
- superpathway of chorismate metabolism: 2, 1
- adenosylcobalamin biosynthesis II (aerobic): 2, 2
- D-Alanine metabolism: 2, 1
- aerobic respiration I (cytochrome c): 2, 13
- long-chain fatty acid activation: 2, 49
- Biosynthesis of siderophore group nonribosomal peptides: 1, 6
- (aminomethyl)phosphonate degradation: 1, 1
- Methionine Metabolism: 1, 1
- Purine and Pyrimidine Biosynthesis: 1, 1
- poly(ribitol phosphate) wall teichoic acid biosynthesis I (B. subtilis): 1, 1
- Cyanoamino acid metabolism: 1, 1
- Vitamin B12 metabolism: 1, 1
- Teichoic acid biosynthesis: 1, 1
- superpathway of phospholipid biosynthesis I (bacteria): 1, 1
- Peptidoglycan Metabolism: 1, 5
- Aminobenzoate degradation: 1, 1
- L-idonate degradation: 1, 1
- superoxide radicals degradation: 1, 2
- choline-O-sulfate degradation: 1, 1
- TCA cycle VII (acetate-producers): 1, 1
- Oxidoreduction of electron transfer metabolites: 1, 16
- Lipids: 1, 12
- glycerol degradation V: 1, 3
- heterolactic fermentation: 1, 3
- ATP biosynthesis: 1, 6
- Butanoate metabolism: 1, 49
- acetoin degradation: 1, 4
- ophiobolin F biosynthesis: 1, 1
- enterobacterial common antigen biosynthesis: 1, 1
- L-carnitine degradation I: 1, 1
- Quinone Biosynthesis: 1, 1
- L-methionine salvage from L-homocysteine: 1, 1
- pyruvate fermentation to hexanol (engineered): 1, 12
- pyruvate to cytochrome bo oxidase electron transfer: 1, 1
- L-valine degradation I: 1, 2
- Valine, leucine, and isoleucine metabolism: 1, 6
- Central Metabolism: 1, 2
- Carbon fixation pathways in prokaryotes: 1, 7
- superpathway of cytosolic glycolysis (plants), pyruvate dehydrogenase and TCA cycle: 1, 1
- Channel-type facilitator: 1, 2
- Styrene degradation: 1, 1
- trehalose biosynthesis I: 1, 1
- Inositol Metabolism: 1, 1
- Nucleotide Metabolism: 1, 1
- arsenic detoxification (mammals): 1, 1
- superpathway of histidine, purine, and pyrimidine biosynthesis: 1, 1
- Tryptophan metabolism: 1, 1
- Respiration: 1, 2
- sedoheptulose bisphosphate bypass: 1, 1
- superpathway of purine nucleotides de novo biosynthesis II: 1, 1
- pentose phosphate pathway (oxidative branch) I: 1, 2
- Fatty acid activation: 1, 49
- L-lysine biosynthesis I: 1, 0
- Threonine and Lysine Metabolism: 1, 0
- Transport, extracellular: 1, 0
- Fatty acid synthesis: 1, 0

Biomass reaction GramPositiveBiomass auto biomass: 41.2914 ATP + 0.00793966 NAD + 0.00793966 NADP + 0.00793966 CoA + 0.00793966 FAD + 0.00793966 Pyridoxal phosphate + 0.00793966 S-Adenosyl-L-methionine + 0.261005 L-Glutamate + 0.00793966 Heme + 0.00793966 Mn2+ + 0.409331 Glycine + 0.00793966 Zn2+ + 0.267561 L-Alanine + 0.0424026 GTP + 0.323695 L-Lysine + 0.148326 L-Aspartate + 0.00793966 GSH + 0.00793966 Sulfate + 0.193398 L-Arginine + 0.0261242 CTP + 0.261005 L-Glutamine + 0.216753 L-Serine + 0.00793966 TPP + 0.00793966 Cu2+ + 0.113498 L-Methionine + 0.0282247 UTP + 0.00793966 Ca2+ + 0.0544956 L-Tryptophan + 0.176189 L-Phenylalanine + 41.257 H+ + 0.11104 L-Tyrosine + 0.056954 L-Cysteine + 0.00793966 Tetrahydrofolate + 0.00793966 Cl- + 0.34746 L-Leucine + 0.00902793 dATP + 0.00793966 Putrescine + 0.0819482 L-Histidine + 0.161028 L-Proline + 0.148326 L-Asparagine + 0.00793966 Co2+ + 0.307716 L-Valine + 0.186842 L-Threonine + 0.00793966 Calomide + 0.00793966 10-Formyltetrahydrofolate + 0.00793966 K+ + 0.00793966 Riboflavin + 0.0178409 dGTP + 0.00793966 Mg + 0.00793966 Spermidine + 0.270429 L-Isoleucine + 0.00793966 5-Methyltetrahydrofolate + 0.0178409 dCTP + 0.00902793 TTP + 0.00793966 Siroheme + 0.00180606 Bactoprenyl diphosphate + 0.00793966 Fe2+ + 0.00793966 fe3 + 0.00180606 tcam + 0.00793966 ACP + 0.00793966 2-Demethylmenaquinone 8 + 0.00793966 Menaquinone 8 + 0.00858713 phosphatidylethanolamine dioctadecanoyl + 0.00858713 Phosphatidylglycerol dioctadecanoyl + 0.00793966 Ubiquinone-8 + 0.00180606 Peptidoglycan polymer (n subunits) + 0.00180606 glycerol teichoic acid (n=45), linked, unsubstituted + 0.00180606 glycerol teichoic acid (n=45), linked, D-ala substituted + 0.00180606 glycerol teichoic acid (n=45), linked, glucose substituted + 0.00858713 Diisoheptadecanoylphosphatidylethanolamine + 0.00858713 Dianteisoheptadecanoylphosphatidylethanolamine + 0.00858713 Diisoheptadecanoylphosphatidylglycerol + 0.00858713 Dianteisoheptadecanoylphosphatidylglycerol + 0.00180606 Stearoyllipoteichoic acid (n=24), linked, unsubstituted + 0.00180606 Isoheptadecanoyllipoteichoic acid (n=24), linked, unsubstituted + 0.00180606 Anteisoheptadecanoyllipoteichoic acid (n=24), linked, unsubstituted + 0.00180606 Stearoyllipoteichoic acid (n=24), linked, glucose substituted + 0.00180606 Isoheptadecanoyllipoteichoic acid (n=24), linked, glucose substituted + 0.00180606 Anteisoheptadecanoyllipoteichoic acid (n=24), linked, glucose substituted + 0.00180606 Stearoyllipoteichoic acid (n=24), linked, N-acetyl-D-glucosamine + 0.00180606 Isoheptadecanoyllipoteichoic acid (n=24), linked, N-acetyl-D-glucosamine + 0.00180606 Anteisoheptadecanoyllipoteichoic acid (n=24), linked, N-acetyl-D-glucosamine + 0.00180606 Stearoyllipoteichoic acid (n=24), linked, D-alanine substituted + 0.00180606 Isoheptadecanoyllipoteichoic acid (n=24), linked, D-alanine substituted + 0.00180606 Anteisoheptadecanoyllipoteichoic acid (n=24), linked, D-alanine substituted + 0.00858713 Stearoylcardiolipin (B. subtilis) + 0.00858713 Isoheptadecanoylcardiolipin (B. subtilis) + 0.00858713 Anteisoheptadecanoylcardiolipin (B. subtilis) + Protein biosynthesis + DNA replication + RNA transcription => 45.354 H2O + 41.257 ADP + 41.2491 Phosphate + 0.184884 PPi + 0.00793966 Dimethylbenzimidazole + 0.00793966 Cobinamide + Biomass + 0.00793966 apo-ACP + 0.00722423 Peptidoglycan polymer (n-1 subunits)